One subsystem of Pseudomonas_aeruginosa_PAO1_SEED_model (yw595/SEED), a genome-scale metabolic model of Pseudomonas aeruginosa PAO1: 5 reactions and 5 genes.
The model file names no subsystems; reactions are grouped by the subsystem or pathway that their identifiers have in BiGG, VMH, KEGG or MetaCyc, so a group may be only a fragment of its pathway.

reaction | equation | compartment | EC | gene rule | PMID
(S)-Malate hydro-lyase | L-Malate <-> H2O + Fumarate | cytosol | 4.2.1.2 | PA0854,PA4333,PA4470 | -
(S)-malate:NAD+ oxidoreductase | NAD + L-Malate <-> NADH + Oxaloacetate + H+ | cytosol | 1.1.1.299, 1.1.1.37 | PA1252 | -
Citrate oxaloacetate-lyase ((pro-3S)-CH2COO- -> acetyl-CoA) | H2O + Acetyl-CoA + Oxaloacetate -> CoA + H+ + Citrate | cytosol | 2.3.3.3 | PA1580,PA0795 | -
Pyruvate:carbon-dioxide ligase (ADP-forming) | ATP + Pyruvate + H2CO3 <-> ADP + Phosphate + Oxaloacetate + H+ | cytosol | 6.4.1.1 | PA1400 | -
Succinate:CoA ligase (ADP-forming) | ATP + CoA + Succinate <-> ADP + Phosphate + Succinyl-CoA | cytosol | 6.2.1.5 | PA1588,PA1589 | -

Subsystem: Citrate cycle (TCA cycle)